One subsystem of KBase model GCF_000218545.1, a genome-scale metabolic model of Cellulomonas gilvus ATCC 13127: 11 reactions and 10 genes.
The model file names no subsystems; reactions are grouped by the subsystem or pathway that their identifiers have in BiGG, VMH, KEGG or MetaCyc, so a group may be only a fragment of its pathway.

1. CoA:apo-[acyl-carrier-protein] pantetheinephosphotransferase, EC 2.7.8.-, 2.7.8.7
   CoA + apo-ACP ⇌ Adenosine 3-5-bisphosphate + ACP  (cytosol)
   Genes: CELGI_RS04400
   KEGG R01625

2. ATP:pantothenate 4'-phosphotransferase, EC 2.7.1.33
   ATP + PAN ⇌ ADP + H+ + 4-phosphopantothenate  (cytosol)
   Genes: CELGI_RS04385 and CELGI_RS15850
   KEGG R03018

3. (R)-4'-Phosphopantothenate:L-cysteine ligase, EC 6.3.2.5
   CTP + L-Cysteine + 4-phosphopantothenate → PPi + CMP + 2 H+ + (R)-4'-Phosphopantothenoyl-L-cysteine  (cytosol)
   Genes: CELGI_RS08945
   KEGG R04231

4. N-[(R)-4'-Phosphopantothenoyl]-L-cysteine carboxy-lyase, EC 4.1.1.36
   H+ + (R)-4'-Phosphopantothenoyl-L-cysteine → CO2 + Phosphopantetheine  (cytosol)
   Genes: CELGI_RS08945
   KEGG R03269

5. ATP:pantetheine-4'-phosphate adenylyltransferase, EC 2.7.7.3
   ATP + Phosphopantetheine ⇌ PPi + Dephospho-CoA  (cytosol)
   Genes: CELGI_RS05910
   KEGG R03035

6. ATP:dephospho-CoA 3'-phosphotransferase, EC 2.7.1.24
   ATP + Dephospho-CoA → ADP + CoA + H+  (cytosol)
   Genes: CELGI_RS08200
   KEGG R00130

7. (R)-4'-Phosphopantothenate:L-cysteine ligase, EC 6.3.2.5, 6.3.2.51
   ATP + L-Cysteine + 4-phosphopantothenate → PPi + AMP + 2 H+ + (R)-4'-Phosphopantothenoyl-L-cysteine  (cytosol)
   Genes: CELGI_RS08945
   KEGG R04230

8. (R)-Pantoate:NADP+ 2-oxidoreductase, EC 1.1.1.169
   NADP + Pantoate ⇌ NADPH + H+ + 2-Dehydropantoate  (cytosol)
   Genes: CELGI_RS12005
   KEGG R02472

9. 5,10-Methylenetetrahydrofolate:3-methyl-2-oxobutanoate hydroxymethyltransferase, EC 2.1.2.11
   H2O + 3-Methyl-2-oxobutanoate + 5-10-Methylenetetrahydrofolate ⇌ Tetrahydrofolate + 2-Dehydropantoate  (cytosol)
   Genes: CELGI_RS07000
   KEGG R01226

10. 2,3-Dihydroxy-3-methylbutanoate:NADP+ oxidoreductase (isomerizing), EC 1.1.1.86
   NADPH + H+ + ALCTT ⇌ NADP + 2,3-Dihydroxy-isovalerate  (cytosol)
   Genes: CELGI_RS12005
   KEGG R03051

11. 2,3-Dihydroxy-3-methylbutanoate hydro-lyase, EC 4.2.1.9
   2,3-Dihydroxy-isovalerate → H2O + 3-Methyl-2-oxobutanoate  (cytosol)
   Genes: CELGI_RS12055 and CELGI_RS12075
   KEGG R01209

Genes: CELGI_RS08945, CELGI_RS12055, CELGI_RS12075, CELGI_RS08200, CELGI_RS05910, CELGI_RS04400, CELGI_RS04385, CELGI_RS15850, CELGI_RS12005, CELGI_RS07000

Subsystem: Pantothenate and CoA biosynthesis